AGORA2 Bordetella hinzii OH87 BAL007II: Glyoxylate and dicarboxylate metabolism
Organism: Bordetella hinzii OH87 BAL007II
18 reactions and 33 genes.

1. (R)-3-Hydroxybutanoyl-CoA:NADP+ oxidoreductase
   (R)-3-hydroxybutanoyl-CoA(4-) + NADP+ ⇌ Acetoacetyl-CoA + H+ + NADPH  (cytosol)
   Genes: (g.240068.CDS.4303 or g.240068.CDS.866) or (g.240068.CDS.866 or g.240068.CDS.4303)

2. Formate Dehydrogenase, EC 1.2.1.2
   Formate + NAD+ → CO2 + NADH  (cytosol)
   Genes: g.240068.CDS.2675 or g.240068.CDS.2046 or g.240068.CDS.2640 or g.240068.CDS.2279

3. Glycoaldehyde:CO2 ligase, EC 4.1.1.40
   CO2 + glycolaldehyde → H+ + 3-hydroxypyruvate  (cytosol)
   Genes: g.240068.CDS.479 or g.240068.CDS.3439 or g.240068.CDS.212

4. hydroxypyruvate isomerase, EC 5.3.1.22
   3-hydroxypyruvate ⇌ 2-Hydroxy-3-oxopropanoate  (cytosol)
   Genes: g.240068.CDS.4302

5. tartronate semialdehyde reductase irreversible
   2-Hydroxy-3-oxopropanoate + H+ + NADH → D-glycerate + NAD+  (cytosol)
   Genes: g.240068.CDS.3814 or g.240068.CDS.3814

6. tartronate semialdehyde reductase, NADP, EC 1.1.1.60
   2-Hydroxy-3-oxopropanoate + H+ + NADPH ⇌ D-glycerate + NADP+  (cytosol)
   Genes: g.240068.CDS.3814 or g.240068.CDS.3814

7. glu-L[c]:ferredoxin oxidoreductase (transaminating), EC 1.4.7.1
   Oxidized ferredoxin + 2 L-glutamate ⇌ 2-Oxoglutarate + Reduced ferredoxin + L-glutamine  (cytosol)
   Genes: g.240068.CDS.4179

8. Glyoxylate synthase, reversible, EC 2.3.3.9
   CoA + H+ + L-malate ⇌ Acetyl-CoA + glyoxylate + H2O  (cytosol)
   Genes: g.240068.CDS.2970

9. Glyoxylate Oxidase
   glyoxylate + H2O + NAD+ → 2 H+ + NADH + oxalate(2-)  (cytosol)
   Genes: g.240068.CDS.4459 or g.240068.CDS.1723 or g.240068.CDS.1202 or g.240068.CDS.527 or g.240068.CDS.956 or g.240068.CDS.2075 or g.240068.CDS.2580 or g.240068.CDS.3284 or g.240068.CDS.1406 or g.240068.CDS.1581 or g.240068.CDS.1541

10. Phosphoglycolate Phosphatase, EC 3.1.3.18
   2-phosphonatoglycolate(3-) + H2O → glycolate + phosphate  (cytosol)
   Genes: g.240068.CDS.2737

11. Glycolate oxidase, EC 1.1.3.15
   glycolate + O2 → glyoxylate + Hydrogen peroxide  (cytosol)
   Genes: g.240068.CDS.4502 and unknown gene

12. Glycolate oxidase, EC 1.1.3.15
   glycolate + Ubiquinone-8 → glyoxylate + Ubiquinol-8  (cytosol)
   Genes: g.240068.CDS.4502 and g.240068.CDS.4248 and g.240068.CDS.4375

13. Glycolate oxidase, EC 1.1.3.15
   glycolate + Menaquinone 8 → glyoxylate + Menaquinol 8  (cytosol)
   Genes: g.240068.CDS.4502 and g.240068.CDS.4248 and g.240068.CDS.4375

14. Glycolate oxidase, EC 1.1.3.15
   2-Demethylmenaquinone 8 + glycolate → 2-Demethylmenaquinol 8 + glyoxylate  (cytosol)
   Genes: g.240068.CDS.4248 and g.240068.CDS.4375 and g.240068.CDS.4502

15. (R,R)-tartrate carboxy-lyase (D-glycerate-forming), irreversible
   H+ + L-tartrate → CO2 + D-glycerate  (cytosol)
   Genes: ((g.240068.CDS.2484 or g.240068.CDS.4259) and (g.240068.CDS.4259 or g.240068.CDS.2484)) or g.240068.CDS.744

16. L(+)-tartrate dehydratase, EC 4.2.1.32
   L-tartrate → H2O + Oxaloacetate  (cytosol)
   Genes: g.240068.CDS.1606 or g.240068.CDS.1781

17. tartrate dehydrogenase, EC 1.1.1.93
   NAD+ + L-tartrate ⇌ H+ + NADH + Oxaloglycolate  (cytosol)
   Genes: ((g.240068.CDS.4259 or g.240068.CDS.2484) and (g.240068.CDS.2484 or g.240068.CDS.4259)) or (g.240068.CDS.2484 or g.240068.CDS.4259)

18. meso-Tartaric acid:NAD+ oxidoreductase, EC 1.1.1.93
   NAD+ + meso-Tartrate ⇌ H+ + NADH + Oxaloglycolate  (cytosol)
   Genes: ((g.240068.CDS.2484 or g.240068.CDS.4259) and (g.240068.CDS.2484 or g.240068.CDS.4259)) or (g.240068.CDS.4259 or g.240068.CDS.2484)